Retinol metabolism in Bifidobacterium longum subsp. longum (strain BBMN68)
Subsystem of Path2Models BMID000000141387, a genome-scale metabolic model of Bifidobacterium longum subsp. longum (strain BBMN68). It holds 2 reactions and 1 gene.
The model assigns no subsystems; reactions are grouped by the KEGG pathway of their KEGG reaction, so a group may be only a fragment of its pathway. Arrows are two-way because the pipeline did not curate directions.

reaction | equation | compartment | EC | gene rule | PMID
MNXR4592_i: retinol:NAD+ oxidoreductase | H(+) + NADH(2-) + retinal ⇌ all-trans-retinol + NAD(+) | intracellular | 1.1.1.1, 1.1.1.105 | BBMN68_838 | -
MNXR4593_i: retinol: NADP+ oxidoreductase | H(+) + retinal + NADPH ⇌ all-trans-retinol + NADP(+) | intracellular | 1.1.1.-, 1.1.1.105, 1.1.1.300 | BBMN68_838 | -